The Consensus Genome-Scale Metabolic Model of Yeast (vttresearch/Comp2GPR): Ubiquinone and other terpenoid-quinone biosynthesis
Organism: Saccharomyces cerevisiae S288C
12 reactions and 15 genes.

1. 3-hexaprenyl-4,5-dihydroxybenzoate hydroxylase (r_0043)
   3-hexaprenyl-4-hydroxybenzoic acid + 0.5 oxygen -> 3-hexaprenyl-4,5-dihydroxybenzoic acid  (cytoplasm)
   Genes: (NFS1 [YCL017C] and ACP1 [YKL192C] and ISU1 [YPL135W] and YFH1 [YDL120W] and YAH1 [YPL252C] and ISD11 [YER048W-A]) or ARH1 [YDR376W]
   Evidence: PMID 15792955

2. 4-hydroxybenzoate formation (r_0070)
   4-hydroxybenzoyl-CoA + H2O -> 4-hydroxybenzoate + CoA + H+  (mitochondrion)
   Evidence: PMID 11583838

3. hydroxybenzoate octaprenyltransferase (r_0555), EC 2.5.1.39
   4-hydroxybenzoate + hexaprenyl diphosphate -> 3-hexaprenyl-4-hydroxybenzoic acid + diphosphate  (mitochondrion)
   Genes: COQ2 [YNR041C]

4. geranylgeranyltranstransferase (r_0461)
   geranylgeranyl diphosphate + isopentenyl diphosphate -> diphosphate + pentaprenyl diphosphate  (cytoplasm)
   Evidence: PMID 15792955

5. S-adenosyl-L-methionine:3-hexaprenyl-4,5-dihydroxylate O-methyltransferase (r_0985), EC 1.14.13.-, 2.1.1.114, 2.1.1.201, 2.1.1.64, 2.7.-.-
   3-hexaprenyl-4,5-dihydroxybenzoic acid + S-adenosyl-L-methionine -> 3-hexaprenyl-4-hydroxy-5-methoxybenzoic acid + H+ + S-adenosyl-L-homocysteine  (mitochondrion)
   Genes: COQ4 [YDR204W] and COQ3 [YOL096C] and CAT5 [YOR125C] and COQ5 [YML110C] and COQ6 [YGR255C] and COQ9 [YLR201C]
   Evidence: PMID 15792955

6. 3-hexaprenyl-4-hydroxy-5-methoxybenzoate decarboxylase (r_0044)
   3-hexaprenyl-4-hydroxy-5-methoxybenzoic acid + H+ -> 2-hexaprenyl-6-methoxyphenol + CO2  (mitochondrion)
   Evidence: PMID 15792955

7. 2-hexaprenyl-6-methoxyphenol monooxygenase (r_0022), EC 1.14.13.-, 2.1.1.114, 2.1.1.201, 2.1.1.64, 2.7.-.-
   2-hexaprenyl-6-methoxyphenol + oxygen -> 2-hexaprenyl-6-methoxy-1,4-benzoquinone + H2O  (mitochondrion)
   Genes: COQ4 [YDR204W] and COQ3 [YOL096C] and CAT5 [YOR125C] and COQ5 [YML110C] and COQ6 [YGR255C] and COQ9 [YLR201C]
   Evidence: PMID 15792955

8. 2-hexaprenyl-6-methoxy-1,4-benzoquinone methyltransferase (r_0021), EC 1.14.13.-, 2.1.1.114, 2.1.1.201, 2.1.1.64, 2.7.-.-
   2-hexaprenyl-6-methoxy-1,4-benzoquinone + S-adenosyl-L-methionine -> 2-hexaprenyl-6-methoxy-3-methyl-1,4-benzoquinone + H+ + S-adenosyl-L-homocysteine  (mitochondrion)
   Genes: COQ4 [YDR204W] and COQ3 [YOL096C] and CAT5 [YOR125C] and COQ5 [YML110C] and COQ6 [YGR255C] and COQ9 [YLR201C]
   Evidence: PMID 15792955

9. quinone oxidoreductase (r_0963), EC 1.14.13.-, 2.1.1.114, 2.1.1.201, 2.1.1.64, 2.7.-.-
   2-hexaprenyl-6-methoxy-3-methyl-1,4-benzoquinone + H+ + NADH + oxygen -> 2-hexaprenyl-5-hydroxy-6-methoxy-3-methyl-1,4-benzoquinone + H2O + NAD  (mitochondrion)
   Genes: COQ4 [YDR204W] and COQ3 [YOL096C] and CAT5 [YOR125C] and COQ5 [YML110C] and COQ6 [YGR255C] and COQ9 [YLR201C]

10. hexaprenyldihydroxybenzoate methyltransferase (r_0532), EC 1.14.13.-, 2.1.1.114, 2.1.1.201, 2.1.1.64, 2.7.-.-
   2-hexaprenyl-5-hydroxy-6-methoxy-3-methyl-1,4-benzoquinone + H+ + S-adenosyl-L-methionine -> S-adenosyl-L-homocysteine + ubiquinol-6  (mitochondrion)
   Genes: COQ4 [YDR204W] and COQ3 [YOL096C] and CAT5 [YOR125C] and COQ5 [YML110C] and COQ6 [YGR255C] and COQ9 [YLR201C]

11. chorismate pyruvate lyase (r_1685)
   chorismate -> 4-hydroxybenzoate + pyruvate  (cytoplasm)

12. NADPH2:quinone oxidoreductase (r_4158), EC 1.6.5.5
   H+ + NADPH + 2 quinone <-> NADP(+) + 2 1,4-benzosemiquinone  (cytoplasm)
   Genes: ZTA1 [YBR046C]
   Note: added after new annotation (PR #142)